A KEGG organism pathway
Organism: Arthrobacter sp. YN (Prokaryotes > Bacteria > Actinomycetota > Arthrobacter)
Projected from a reference pathway through KEGG orthologs, so not all of it need apply to this organism.
Only part of this genome's gene assignments is listed here.

Reaction sequence 1 (genes listed for only part of it)
(1) Phenylacetic acid => Phenylacetyl-CoA. ATP + Phenylacetic acid + CoA <=> AMP + Diphosphate + Phenylacetyl-CoA (R02539, EC 6.2.1.30). Catalysed by phenylacetate-CoA ligase: paaF (CGK93_18220).
(2) Phenylacetyl-CoA => 2-(1,2-Epoxy-1,2-dihydrophenyl)acetyl-CoA. Phenylacetyl-CoA + Oxygen + NADPH + H+ <=> 2-(1,2-Epoxy-1,2-dihydrophenyl)acetyl-CoA + H2O + NADP+ (R09838, EC 1.14.13.149). Catalysed by ring-1,2-phenylacetyl-CoA epoxidase subunit PaaA: CGK93_18040; ring-1,2-phenylacetyl-CoA epoxidase subunit PaaC: paaI (CGK93_18030); ring-1,2-phenylacetyl-CoA epoxidase subunit PaaD: paaJ (CGK93_18025).
(3) 2-(1,2-Epoxy-1,2-dihydrophenyl)acetyl-CoA => 2-Oxepin-2(3H)-ylideneacetyl-CoA. Reaction R09837.
(4) 2-Oxepin-2(3H)-ylideneacetyl-CoA => 3-Oxo-5,6-dehydrosuberyl-CoA semialdehyde. 2-Oxepin-2(3H)-ylideneacetyl-CoA + H2O <=> 3-Oxo-5,6-dehydrosuberyl-CoA semialdehyde (R09836, EC 3.3.2.12). Catalysed by oxepin-CoA hydrolase / 3-oxo-5,6-dehydrosuberyl-CoA semialdehyde dehydrogenase: CGK93_18230.
(5) 3-Oxo-5,6-dehydrosuberyl-CoA semialdehyde => 3-Oxo-5,6-dehydrosuberyl-CoA. 3-Oxo-5,6-dehydrosuberyl-CoA semialdehyde + NADP+ + H2O <=> 3-Oxo-5,6-dehydrosuberyl-CoA + NADPH + H+ (R09820, EC 1.2.1.91). Catalysed by oxepin-CoA hydrolase / 3-oxo-5,6-dehydrosuberyl-CoA semialdehyde dehydrogenase: CGK93_18230.
(6) 3-Oxo-5,6-dehydrosuberyl-CoA => 5-Carboxy-2-pentenoyl-CoA. Reaction R09839.
(7) 5-Carboxy-2-pentenoyl-CoA => (3S)-3-Hydroxyadipyl-CoA. 5-Carboxy-2-pentenoyl-CoA + H2O <=> (3S)-3-Hydroxyadipyl-CoA (R06942, EC 4.2.1.17). Catalysed by enoyl-CoA hydratase: CGK93_02540.
(8) (3S)-3-Hydroxyadipyl-CoA => 3-Oxoadipyl-CoA. (3S)-3-Hydroxyadipyl-CoA + NAD+ <=> 3-Oxoadipyl-CoA + NADH + H+ (R06941, EC 1.1.1.157). Catalysed by 3-hydroxybutyryl-CoA dehydrogenase: CGK93_05745, CGK93_18255.
(9) 3-Oxoadipyl-CoA => Succinyl-CoA. Reaction R00829.

Further reactions
- trans-Cinnamate => cis-3-(3-Carboxyethenyl)-3,5-cyclohexadiene-1,2-diol. trans-Cinnamate + Oxygen + NADH + H+ <=> cis-3-(3-Carboxyethenyl)-3,5-cyclohexadiene-1,2-diol + NAD+ (R06783, EC 1.14.12.19). Catalysed by 3-phenylpropionate/trans-cinnamate dioxygenase ferredoxin reductase component: CGK93_07130.
- Phenylpropanoate => cis-3-(Carboxy-ethyl)-3,5-cyclo-hexadiene-1,2-diol. Phenylpropanoate + Oxygen + NADH + H+ <=> cis-3-(Carboxy-ethyl)-3,5-cyclo-hexadiene-1,2-diol + NAD+ (R06782, EC 1.14.12.19). Catalysed by 3-phenylpropionate/trans-cinnamate dioxygenase ferredoxin reductase component: CGK93_07130.
- Phenylpyruvate <=> L-Phenylalanine. L-Phenylalanine + 2-Oxoglutarate <=> Phenylpyruvate + L-Glutamate (R00694, EC 2.6.1.1, 2.6.1.9). Catalysed by aspartate aminotransferase: CGK93_16930; histidinol-phosphate aminotransferase: CGK93_08270, CGK93_21685.
- D-Phenylalanine => Phenylpyruvate. D-Phenylalanine + H2O + Quinone <=> Phenylpyruvate + Ammonia + Hydroquinone (R01374, EC 1.4.5.1). Catalysed by D-amino-acid dehydrogenase: CGK93_02785.
- 2-Phenylacetamide => Phenylacetic acid. 2-Phenylacetamide + H2O <=> Phenylacetic acid + Ammonia (R02540, EC 3.5.1.4). Catalysed by amidase: CGK93_00675, CGK93_04465, CGK93_10575, CGK93_20105.
- Phenethylamine <=> Phenylacetaldehyde. Phenethylamine + Oxygen + H2O <=> Phenylacetaldehyde + Ammonia + Hydrogen peroxide (R02613, EC 1.4.3.21). Catalysed by primary-amine oxidase: CGK93_20330.

Name of this pathway: Phenylalanine metabolism - Arthrobacter sp. YN
KEGG pathway arn00360
Class: Metabolism > Amino acid metabolism
